filtered-Reactions.tbl (DriesClose/Validation-PaRMMoSaHN): TCA cycle VIII (Chlamydia)
Organism: an organism or community that the file does not name
7 reactions and 3 genes.

reaction | equation | compartment | EC | gene rule | PMID
rxn00260_c0: L-Aspartate:2-oxoglutarate aminotransferase | 2-Oxoglutarate + L-Aspartate ⇌ L-Glutamate + Oxaloacetate | cytosol | 2.6.1.1 | KDHFCO_00365 or KDHFCO_00920 or KDHFCO_10455 | -
rxn00493_c0: L-Phenylalanine:2-oxoglutarate aminotransferase | 2-Oxoglutarate + L-Phenylalanine ⇌ L-Glutamate + Phenylpyruvate | cytosol | 2.6.1.1, 2.6.1.57, 2.6.1.27 | KDHFCO_00365 or KDHFCO_00920 or KDHFCO_10455 | -
rxn00527_c0: L-Tyrosine:2-oxoglutarate aminotransferase | 2-Oxoglutarate + L-Tyrosine ⇌ L-Glutamate + p-hydroxyphenylpyruvate | cytosol | 2.6.1.1 | KDHFCO_00365 or KDHFCO_00920 or KDHFCO_10455 | -
rxn00647_c0: L-Cysteine:2-oxoglutarate aminotransferase | 2-Oxoglutarate + L-Cysteine ⇌ L-Glutamate + Mercaptopyruvate | cytosol | 2.6.1.1 | KDHFCO_00365 or KDHFCO_00920 or KDHFCO_10455 | -
rxn01757_c0: L-Cysteate:2-oxoglutarate aminotransferase | 2-Oxoglutarate + L-Cysteate ⇌ L-Glutamate + 3-Sulfopyruvate | cytosol | 2.6.1.1 | KDHFCO_00365 or KDHFCO_00920 or KDHFCO_10455 | -
rxn01906_c0: 3-Sulfino-L-alanine:2-oxoglutarate aminotransferase | 2-Oxoglutarate + 3-Sulfinoalanine ⇌ L-Glutamate + 3-Sulfinopyruvate | cytosol | 2.6.1.1 | KDHFCO_00365 or KDHFCO_00920 or KDHFCO_10455 | -
rxn15507_c0: L-erythro-4-Hydroxyglutamate:2-oxoglutarate aminotransferase | 2-Oxoglutarate + (2S,4R)-2-amino-4-hydroxypentanedioate ⇌ L-Glutamate + (2R)-2-hydroxy-4-oxopentanedioate | cytosol | 2.6.1.1 | KDHFCO_00365 or KDHFCO_00920 or KDHFCO_10455 | -